Bifidobacterium longum infantis ATCC 15697 (cgj-tang/MAMBO_MCMC_run): Plant polysaccharide degradation
Organism: Bifidobacterium longum subsp. infantis
7 reactions and 2 genes.
The model file names no subsystems; reactions are grouped by the subsystem or pathway that their identifiers have in BiGG, VMH, KEGG or MetaCyc, so a group may be only a fragment of its pathway.

1. arabinotriose arabinosidase (ARABASE3e), EC 3.2.1.55
   Arabinotriose + 2 H2O → 3 L-arabinose  (extracellular)
   Genes: 0000000.0.peg.2002 [g79]

2. Arabinogalactan degradation by beta-galactosidase, endo-arabinofuranosidase and beta-glucuronidase, extracellular/periplasmatic (ARABINOGALASEe), EC 3.2.1.23, 3.2.1.99, 3.2.1.31
   Larch arabinogalactan, gal/ara 6:1, small amount of glcur, MW ~ 116000 + 659 H2O → 92 L-arabinose + 552 D-Galactose + 15 D-glucuronate + 15 H+  (extracellular)

3. Inulin degradation by beta-2->1-fructanase (INULINASE)
   29 H2O + Chicory inulin, 30 monosaccharide units (29 fru, 1 glc) on average → 29 D-Fructose + D-glucose  (cytosol)

4. Beta-2-1 fructan degradation, extracellular (KESTOASEe), EC 3.2.1.65
   2 H2O + Kestose (2 fru, 1 glc inulin-type fructo-oligosaccharide) → 2 D-Fructose + D-glucose  (extracellular)

5. Beta-2-1 fructan degradation, extracellular (KESTOPTASEe), EC 3.2.1.65
   4 H2O + Kestopentaose (4 fru, 1 glc inulin-type fructo-oligosaccharide) → 4 D-Fructose + D-glucose  (extracellular)

6. Beta-2-1 fructan degradation, extracellular (KESTOTTRASEe), EC 3.2.1.65
   3 H2O + Kestotetraose (3 fru, 1 glc inulin-type fructo-oligosaccharide) → 3 D-Fructose + D-glucose  (extracellular)

7. a-galactosidase (stachyose) (STYSGH), EC 3.2.1.22
   H2O + Stachyose ⇌ D-Galactose + Raffinose  (cytosol)
   Genes: 0000000.0.peg.2471 [g207]